Phenylalanine, tyrosine and tryptophan biosynthesis in Gardnerella vaginalis
Subsystem of 2702.169 (emmamglass/bacterialvaginosis_interactions), a genome-scale metabolic model of Gardnerella vaginalis. It holds 14 reactions and 14 genes.
The model file names no subsystems; reactions are grouped by the subsystem or pathway that their identifiers have in BiGG, VMH, KEGG or MetaCyc, so a group may be only a fragment of its pathway.
Identifiers like vbr:A6E01_16510 are KEGG genes, often of other species, which seem to stand in for this genome's matching genes.

- Pretyrosine + H+ -> CO2 + L-Phenylalanine + H2O in the cytosol. L-Arogenate hydro-lyase (decarboxylating) (EC 4.2.1.51, 4.2.1.91), encoded by vbr:A6E01_16510 or gvh:HMPREF9231_0415 or bbay:A4V04_08065.
- Shikimate + NADP <-> NADPH + H+ + 3-Dehydroshikimate in the cytosol. Shikimate 5-Dehydrogenase (EC 1.1.1.25, 1.1.1.282), encoded by ptp:RCA23_c30470 or gvg:HMPREF0421_20764.
- 5-Dehydroquinate <-> 3-Dehydroshikimate + H2O in the cytosol. 3-DEHYDROQUINATE-DEHYDRATASE-RXN (EC 4.2.1.10), encoded by gvg:HMPREF0421_21085.
- ATP + Shikimate <-> 3-phosphoshikimate + ADP + H+ in the cytosol. ATP:shikimate 3-phosphotransferase (EC 2.7.1.71), encoded by gvg:HMPREF0421_21086.
- Phosphoenolpyruvate + 3-phosphoshikimate -> 5-O--1-Carboxyvinyl-3-phosphoshikimate + Phosphate in the cytosol. 3-Phosphoshikimate 1-Carboxyvinyltransferase (EC 2.5.1.19), encoded by gvh:HMPREF9231_0977.
- 5-O--1-Carboxyvinyl-3-phosphoshikimate -> Phosphate + Chorismate in the cytosol. Chorismate Synthase (EC 4.2.3.5), encoded by gvh:HMPREF9231_0449.
- Chorismate -> Prephenate in the cytosol. Chorismate Mutase (EC 5.4.99.5), encoded by jar:G7057_06415 or gvh:HMPREF9231_0415 or gvh:HMPREF9231_1339.
- Prephenate + H+ -> Phenylpyruvate + H2O + CO2 in the cytosol. Prephenate Dehydratase (EC 4.2.1.51, 4.2.1.91), encoded by vbr:A6E01_16510 or gvh:HMPREF9231_0415 or bbay:A4V04_08065.
- NAD + Prephenate -> NADH + CO2 + p-hydroxyphenylpyruvate in the cytosol. Prephenate Dehydrogenase (EC 1.3.1.12), encoded by gvg:HMPREF0421_21121.
- H2O + Phosphoenolpyruvate + D-Erythrose4-phosphate -> Phosphate + DAHP in the cytosol. Dahpsyn-Rxn.N (EC 2.5.1.54, 4.1.2.15), encoded by gvg:HMPREF0421_20347.
- DAHP -> Phosphate + 5-Dehydroquinate in the cytosol. 3-Dehydroquinate-Synthase-Rxn.D (EC 4.2.3.4), encoded by gvg:HMPREF0421_21086.
- Anthranilate + PRPP -> N-5-phosphoribosyl-anthranilate + PPi + H+ in the cytosol. ANPRT (EC 2.4.2.18), encoded by daa:AKL17_1428.
- N-5-phosphoribosyl-anthranilate <-> 1-(2-carboxyphenylamino)-1-deoxyribulose 5-phosphate in the cytosol. N-(5-Phospho-beta-D-ribosyl)anthranilate ketol-isomerase (EC 5.3.1.24), no gene assigned.
- 1-(2-carboxyphenylamino)-1-deoxyribulose 5-phosphate + H+ -> Indoleglycerol phosphate + H2O + CO2 in the cytosol. 1-(2-Carboxyphenylamino)-1-Deoxy-D-Ribulose-5-Phosphate Carboxy-Lyase(Cyclizing) (EC 4.1.1.48), no gene assigned.